One subsystem of Generic genome-scale metabolic model of Homo sapiens (QuantitativeBiology/ai-hackathon-humangem), a genome-scale metabolic model of Homo sapiens: 16 reactions and 9 genes.

- H+ + lanosterol + NADPH -> 24,25-dihydrolanosterol + NADP+ in the cytosol. lanosterol delta24-reductase (EC 1.3.1.72), encoded by DHCR24.
- 24,25-dihydrolanosterol + H+ + NADPH + O2 -> 4,4-dimethyl-14alpha-hydroxymethyl-5alpha-cholesta-8-en-3beta-ol + H2O + NADP+ in the cytosol. cytochrome P450 (24,25-dihydrolanosterol) (EC 1.14.14.154), encoded by CYP51A1.
- 4,4-dimethyl-14alpha-hydroxymethyl-5alpha-cholesta-8-en-3beta-ol + H+ + NADPH + O2 -> 4,4-dimethyl-14alpha-formyl-5alpha-cholesta-8-en-3beta-ol + 2 H2O + NADP+ in the cytosol. cytochrome P450 (EC 1.14.14.154), encoded by CYP51A1.
- 4,4-dimethyl-14alpha-formyl-5alpha-cholesta-8-en-3beta-ol + NADPH + O2 -> formate + H2O + NADP+ + 4,4-dimethyl-5alpha-cholesta-8,14-dien-3beta-ol in the cytosol. cytochrome P450 (4,4-dimethyl-14alpha-formyl-5alpha-cholesta-8-en-3beta-ol) (EC 1.14.14.154), encoded by CYP51A1.
- H+ + NADPH + 4,4-dimethyl-5alpha-cholesta-8,14-dien-3beta-ol -> 4,4-dimethyl-5alpha-cholesta-8-en-3-beta-ol + NADP+ in the cytosol. Delta(14)-sterol reductase (4,4-dimethyl-5alpha-cholesta-8,14-dien-3-beta-ol) (EC 1.3.1.70), encoded by LBR or TM7SF2. PMID 11111101.
- 4,4-dimethyl-5alpha-cholesta-8-en-3-beta-ol + H+ + NADPH + O2 -> 4alpha-hydroxymethyl-4beta-methyl-5alpha-cholesta-8-en-3beta-ol + H2O + NADP+ in the cytosol. 4alpha-methylsterol monooxygenase (4,4-dimethyl-5alpha-cholesta-8-en-3-beta-ol) (EC 1.14.18.9), encoded by MSMO1 or FAXDC2.
- 4alpha-hydroxymethyl-4beta-methyl-5alpha-cholesta-8-en-3beta-ol + H+ + NADPH + O2 -> 4alpha-formyl-4beta-methyl-5alpha-cholesta-8-en-3beta-ol + 2 H2O + NADP+ in the cytosol. 4alpha-methylsterol monooxygenase (EC 1.14.18.9), encoded by MSMO1 or FAXDC2.
- 4alpha-formyl-4beta-methyl-5alpha-cholesta-8-en-3beta-ol + H+ + NADPH + O2 -> 4alpha-carboxy-4beta-methyl-5alpha-cholesta-8-en-3beta-ol + H2O + NADP+ in the cytosol. 4alpha-methylsterol monooxygenase (EC 1.14.18.9), encoded by MSMO1 or FAXDC2.
- 4alpha-carboxy-4beta-methyl-5alpha-cholesta-8-en-3beta-ol + NADP+ -> 4alpha-methyl-5alpha-cholesta-8-en-3-one + CO2 + H+ + NADPH in the cytosol. NAD(P) dependent steroid dehydrogenase-like (EC 1.1.1.170), encoded by NSDHL.
- 4alpha-methyl-5alpha-cholesta-8-en-3-one + H+ + NADPH -> 4alpha-methyl-cholesta-8-enol + NADP+ in the cytosol. hydroxysteroid 17-beta dehydrogenase (4alpha-methyl-5alpha-cholesta-8-en-3-one) (EC 1.1.1.270), encoded by HSD17B7.
- 4alpha-methyl-cholesta-8-enol + H+ + NADPH + O2 -> 4alpha-hydroxymethyl-5alpha-cholesta-8-en-3beta-ol + H2O + NADP+ in the cytosol. 4alpha-methylsterol monooxygenase (4alpha-methyl-cholesta-8-enol) (EC 1.14.18.9), encoded by MSMO1 or FAXDC2.
- 4alpha-hydroxymethyl-5alpha-cholesta-8-en-3beta-ol + H+ + NADPH + O2 -> 4alpha-formyl-5alpha-cholesta-8-en-3beta-ol + 2 H2O + NADP+ in the cytosol. 4alpha-methylsterol monooxygenase (EC 1.14.18.9), encoded by MSMO1 or FAXDC2.
- 4alpha-formyl-5alpha-cholesta-8-en-3beta-ol + H+ + NADPH + O2 -> 4alpha-carboxy-5alpha-cholesta-8-en-3beta-ol + H2O + NADP+ in the cytosol. 4alpha-methylsterol monooxygenase (4alpha-formyl-5alpha-cholesta-8-en-3beta-ol) (EC 1.14.18.9), encoded by MSMO1 or FAXDC2.
- 4alpha-carboxy-5alpha-cholesta-8-en-3beta-ol + NADP+ -> 5alpha-cholesta-8-en-3-one + CO2 + H+ + NADPH in the cytosol. NAD(P) dependent steroid dehydrogenase-like (EC 1.1.1.170), encoded by NSDHL.
- 5alpha-cholesta-8-en-3-one + H+ + NADPH -> cholestenol + NADP+ in the cytosol. hydroxysteroid 17-beta dehydrogenase (5alpha-cholesta-8-en-3-one) (EC 1.1.1.270), encoded by HSD17B7.
- cholestenol -> lathosterol in the cytosol. 5alpha-Cholest-7-en-3beta-ol delta7-delta8-isomerase (EC 5.3.3.5), encoded by EBP. PMID 11111101, 12133002, 4475632, 5810070.

Genes: DHCR24, CYP51A1, LBR, TM7SF2, MSMO1, FAXDC2, NSDHL, HSD17B7, EBP

Subsystem: Cholesterol biosynthesis 3 (Kandustch-Russell pathway)